A KEGG organism pathway
Organism: Escherichia coli UM146 (Prokaryotes > Bacteria > Enterobacteria > Escherichia)
The steps and any description are KEGG's general ones. This genome's genes are matched to them by orthology.

[Reactions]
Palmitoyl-CoA => Hexadecanoic acid. Palmitoyl-CoA + H2O <=> CoA + Hexadecanoic acid (R01274, EC 3.1.2.2, 3.1.2.20, 3.1.2.-). Catalysed by acyl-CoA thioesterase I: UM146_14855; acyl-CoA thioesterase II: UM146_15095; acyl-CoA thioesterase: UM146_10805.

The pathway described above: Biosynthesis of unsaturated fatty acids - Escherichia coli UM146
KEGG pathway elu01040
Class: Metabolism > Lipid metabolism
